Transport, periplasmatic in Helicobacter pylori CPY1662
Subsystem of AGORA2 Helicobacter pylori CPY1662, a genome-scale metabolic model of Helicobacter pylori CPY1662, version 2.01. It holds 217 reactions.
Reactions are grouped by the subsystem they have in other AGORA2 strains.

- 7-Aminoclonazepam [extracellular] ⇌ 7-Aminoclonazepam [periplasm]. 7-Aminoclonazepam diffusion extracellular to periplasm, no gene assigned.
- 7-Aminoclonazepam [periplasm] ⇌ 7-Aminoclonazepam [cytoplasm]. 7-Aminoclonazepam transport, reversible, hypothetical reaction, periplasmatic, no gene assigned.
- Acetoacetate [extracellular] ⇌ Acetoacetate [periplasm]. acetoacetate diffusion extracellular to periplasm, no gene assigned.
- Acetoacetate [periplasm] + H+ [periplasm] ⇌ Acetoacetate [cytoplasm] + H+ [cytoplasm]. Acetoacetate Transport via Proton Symport, periplasmatic, no gene assigned.
- Acetate [extracellular] ⇌ Acetate [periplasm]. acetate diffusion extracellular to periplasm, no gene assigned.
- Acetate [periplasm] + H+ [periplasm] ⇌ Acetate [cytoplasm] + H+ [cytoplasm]. Acetate Reversible Transport via Proton Symport, periplasmatic, no gene assigned.
- Adenine [extracellular] ⇌ Adenine [periplasm]. Adenine diffusion extracellular to periplasm, no gene assigned.
- Adenosylcobalamin [extracellular] ⇌ Adenosylcobalamin [periplasm]. Adenosylcobalamin diffusion extracellular to periplasm, no gene assigned.
- Adenosylcobalamin [periplasm] + ATP [cytoplasm] + H2O [cytoplasm] → Adenosylcobalamin [cytoplasm] + ADP [cytoplasm] + H+ [cytoplasm] + phosphate [cytoplasm]. Adenosylcobalamin transport via ABC system, periplasmatic, no gene assigned.
- 2-Oxoglutarate [extracellular] ⇌ 2-Oxoglutarate [periplasm]. 2-Oxoglutarate diffusion extracellular to periplasm, no gene assigned.
- 2-Oxoglutarate [periplasm] + H+ [periplasm] ⇌ 2-Oxoglutarate [cytoplasm] + H+ [cytoplasm]. 2-oxoglutarate reversible transport via symport, periplasmatic, no gene assigned.
- L-alanyl-L-aspartate [extracellular] ⇌ L-alanyl-L-aspartate [periplasm]. L-alanyl-L-aspartate diffusion extracellular to periplasm, no gene assigned.
- L-alanyl-L-aspartate [periplasm] + ATP [cytoplasm] + H2O [cytoplasm] → ADP [cytoplasm] + L-alanyl-L-aspartate [cytoplasm] + H+ [cytoplasm] + phosphate [cytoplasm]. L-alanyl-L-aspartate transport via ABC system, periplasmatic, no gene assigned.
- L-alanyl-L-glutamine [extracellular] ⇌ L-alanyl-L-glutamine [periplasm]. L-alanyl-L-glutamine diffusion extracellular to periplasm, no gene assigned.
- L-alanyl-L-glutamine [periplasm] + ATP [cytoplasm] + H2O [cytoplasm] → ADP [cytoplasm] + L-alanyl-L-glutamine [cytoplasm] + H+ [cytoplasm] + phosphate [cytoplasm]. L-alanyl-L-glutamine transport via ABC system, periplasmatic, no gene assigned.
- L-alanyl-L-glutamate [extracellular] ⇌ L-alanyl-L-glutamate [periplasm]. L-alanyl-L-glutamate diffusion extracellular to periplasm, no gene assigned.
- L-alanyl-L-glutamate [periplasm] + ATP [cytoplasm] + H2O [cytoplasm] → ADP [cytoplasm] + L-alanyl-L-glutamate [cytoplasm] + H+ [cytoplasm] + phosphate [cytoplasm]. L-alanyl-L-glutamate transport via ABC system, periplasmatic, no gene assigned.
- L-alanylglycine [extracellular] ⇌ L-alanylglycine [periplasm]. L-alanylglycine diffusion extracellular to periplasm, no gene assigned.
- L-alanylglycine [periplasm] + ATP [cytoplasm] + H2O [cytoplasm] → ADP [cytoplasm] + L-alanylglycine [cytoplasm] + H+ [cytoplasm] + phosphate [cytoplasm]. L-alanylglycine transport via ABC system, periplasmatic, no gene assigned.
- L-alanyl-L-histidine [extracellular] ⇌ L-alanyl-L-histidine [periplasm]. L-alanyl-L-histidine diffusion extracellular to periplasm, no gene assigned.
- L-alanyl-L-histidine [periplasm] + ATP [cytoplasm] + H2O [cytoplasm] → ADP [cytoplasm] + L-alanyl-L-histidine [cytoplasm] + H+ [cytoplasm] + phosphate [cytoplasm]. L-alanyl-L-histidine transport via ABC system, periplasmatic, no gene assigned.
- L-alanyl-L-leucine [extracellular] ⇌ L-alanyl-L-leucine [periplasm]. L-alanyl-L-leucine diffusion extracellular to periplasm, no gene assigned.
- L-alanyl-L-leucine [periplasm] + ATP [cytoplasm] + H2O [cytoplasm] → ADP [cytoplasm] + L-alanyl-L-leucine [cytoplasm] + H+ [cytoplasm] + phosphate [cytoplasm]. L-alanyl-L-leucine transport via ABC system, periplasmatic, no gene assigned.
- L-alanyl-L-threonine [extracellular] ⇌ L-alanyl-L-threonine [periplasm]. L-alanyl-L-threonine diffusion extracellular to periplasm, no gene assigned.
- L-alanyl-L-threonine [periplasm] + ATP [cytoplasm] + H2O [cytoplasm] → ADP [cytoplasm] + L-alanyl-L-threonine [cytoplasm] + H+ [cytoplasm] + phosphate [cytoplasm]. L-alanyl-L-threonine transport via ABC system, periplasmatic, no gene assigned.
- L-alanine [extracellular] ⇌ L-alanine [periplasm]. L-alanine diffusion extracellular to periplasm, no gene assigned.
- L-alanine [periplasm] + H+ [periplasm] ⇌ L-alanine [cytoplasm] + H+ [cytoplasm]. L-Alanine Reversible Transport via Proton Symport, periplasmatic, no gene assigned.
- 7-Amino Nitrozepam [extracellular] ⇌ 7-Amino Nitrozepam [periplasm]. 7-Amino Nitrozepam diffusion extracellular to periplasm, no gene assigned.
- 7-Amino Nitrozepam [periplasm] ⇌ 7-Amino Nitrozepam [cytoplasm]. 7-Amino Nitrozepam transport, reversible, hypothetical reaction, periplasmatic, no gene assigned.
- L-arginine [extracellular] ⇌ L-arginine [periplasm]. L-arginine diffusion extracellular to periplasm, no gene assigned.
- L-arginine [periplasm] + H+ [periplasm] → L-arginine [cytoplasm] + H+ [cytoplasm]. L arginine transport in via proton symport, periplasmatic, no gene assigned.
- L-asparagine [extracellular] ⇌ L-asparagine [periplasm]. L-asparagine diffusion extracellular to periplasm, no gene assigned.
- L-asparagine [periplasm] + H+ [periplasm] ⇌ L-asparagine [cytoplasm] + H+ [cytoplasm]. L-asparagine reversible transport via proton symport, periplasmatic, no gene assigned.
- L-aspartate [extracellular] ⇌ L-aspartate [periplasm]. L-aspartate diffusion extracellular to periplasm, no gene assigned.
- L-aspartate [periplasm] + H+ [periplasm] ⇌ L-aspartate [cytoplasm] + H+ [cytoplasm]. L-aspartate reversible transport via proton symport, periplasmatic, no gene assigned.
- Biotin [extracellular] ⇌ Biotin [periplasm]. Biotin diffusion extracellular to periplasm, no gene assigned.
- Butyrate [extracellular] ⇌ Butyrate [periplasm]. butyrate diffusion extracellular to periplasm, no gene assigned.
- Butyrate [periplasm] + H+ [periplasm] ⇌ Butyrate [cytoplasm] + H+ [cytoplasm]. Butyrate Transport via Proton Symport, Reversible, periplasmatic, no gene assigned.
- Benzamide [periplasm] + H+ [periplasm] ⇌ Benzamide [cytoplasm] + H+ [cytoplasm]. Benzamide transport via proton symport, periplasm, no gene assigned.
- benzoate [cytoplasm] → benzoate [periplasm]. beta-glucuronidase reaction product export Benzoate, periplasmatic, no gene assigned.
- benzoate [extracellular] ⇌ benzoate [periplasm]. benzoate diffusion extracellular to periplasm, no gene assigned.
- chenodeoxycholate [extracellular] ⇌ chenodeoxycholate [periplasm]. chenodeoxycholate diffusion extracellular to periplasm, no gene assigned.
- calcium(2+) [extracellular] ⇌ calcium(2+) [periplasm]. calcium(2+) diffusion extracellular to periplasm (EC 3.6.3.8), no gene assigned.
- calcium(2+) [periplasm] + H+ [cytoplasm] → calcium(2+) [cytoplasm] + H+ [periplasm]. Calcium transport via proton antiport, irreversible, periplasmatic, no gene assigned.
- ATP [cytoplasm] + Cadmium [cytoplasm] + H2O [cytoplasm] → ADP [cytoplasm] + Cadmium [periplasm] + H+ [cytoplasm] + phosphate [cytoplasm]. cadmium transport out via ABC system, periplasmatic, no gene assigned.
- Cadmium [extracellular] ⇌ Cadmium [periplasm]. Cadmium diffusion extracellular to periplasm, no gene assigned.
- L-cysteinylglycine [extracellular] ⇌ L-cysteinylglycine [periplasm]. L-cysteinylglycine diffusion extracellular to periplasm, no gene assigned.
- ATP [cytoplasm] + L-cysteinylglycine [periplasm] + H2O [cytoplasm] → ADP [cytoplasm] + L-cysteinylglycine [cytoplasm] + H+ [cytoplasm] + phosphate [cytoplasm]. L-cysteinylglycine transport via ABC system, periplasmatic, no gene assigned.
- Chloramphenicol [extracellular] ⇌ Chloramphenicol [periplasm]. Chloramphenicol diffusion extracellular to periplasm, no gene assigned.
- Chloramphenicol [periplasm] ⇌ Chloramphenicol [cytoplasm]. Chloramphenicol transport, reversible, hypothetical reaction, periplasmatic, no gene assigned.
- Cholate [extracellular] ⇌ Cholate [periplasm]. Cholate diffusion extracellular to periplasm, no gene assigned.
- Chloride [extracellular] ⇌ Chloride [periplasm]. Chloride diffusion extracellular to periplasm, no gene assigned.
- Chloride [periplasm] ⇌ Chloride [cytoplasm]. Major Facilitator(MFS) TCDB:2.A.1.14.6, periplasmatic, no gene assigned.
- CO2 [extracellular] ⇌ CO2 [periplasm]. carbon dioxide diffusion extracellular to periplasm, no gene assigned.
- CO2 [periplasm] ⇌ CO2 [cytoplasm]. CO2 Transporter via Diffusion, periplasmatic, no gene assigned.
- Co2+ [extracellular] ⇌ Co2+ [periplasm]. Co2+ diffusion extracellular to periplasm, no gene assigned.
- Co2+ [cytoplasm] ⇌ Co2+ [periplasm]. cobalt transport in/out via permease (no H+), periplasmatic, no gene assigned.
- Cu2+ [extracellular] ⇌ Cu2+ [periplasm]. Cu2+ diffusion extracellular to periplasm, no gene assigned.
- ATP [cytoplasm] + Cu2+ [periplasm] + H2O [cytoplasm] → ADP [cytoplasm] + Cu2+ [cytoplasm] + H+ [cytoplasm] + phosphate [cytoplasm]. Copper transport via ABC system, periplasmatic, no gene assigned.
- ATP [cytoplasm] + Cu2+ [cytoplasm] + H2O [cytoplasm] → ADP [cytoplasm] + Cu2+ [periplasm] + H+ [cytoplasm] + phosphate [cytoplasm]. Copper export via ATPase, periplasmatic, no gene assigned.
- L-cysteine [extracellular] ⇌ L-cysteine [periplasm]. L-cysteine diffusion extracellular to periplasm, no gene assigned.
- L-cysteine [periplasm] + H+ [periplasm] ⇌ L-cysteine [cytoplasm] + H+ [cytoplasm]. L-cysteine reversible transport via proton symport, periplasmatic, no gene assigned.
- Clonazepam [extracellular] ⇌ Clonazepam [periplasm]. Clonazepam diffusion extracellular to periplasm, no gene assigned.
- Clonazepam [periplasm] ⇌ Clonazepam [cytoplasm]. Clonazepam transport, reversible, hypothetical reaction, periplasmatic, no gene assigned.
- deoxycholic acid [extracellular] ⇌ deoxycholic acid [periplasm]. deoxycholic acid diffusion extracellular to periplasm, no gene assigned.
- glycochenodeoxycholate [extracellular] ⇌ glycochenodeoxycholate [periplasm]. glycochenodeoxycholate diffusion extracellular to periplasm, no gene assigned.
- Fe2+ [extracellular] ⇌ Fe2+ [periplasm]. Fe2+ diffusion extracellular to periplasm, no gene assigned.
- ATP [cytoplasm] + Fe2+ [periplasm] + H2O [cytoplasm] → ADP [cytoplasm] + Fe2+ [cytoplasm] + H+ [cytoplasm] + phosphate [cytoplasm]. iron (II) transport via ABC system, periplasmatic, no gene assigned.
- Fe3+ [extracellular] ⇌ Fe3+ [periplasm]. Fe3+ diffusion extracellular to periplasm, no gene assigned.
- ATP [cytoplasm] + Fe3+ [periplasm] + H2O [cytoplasm] → ADP [cytoplasm] + Fe3+ [cytoplasm] + H+ [cytoplasm] + phosphate [cytoplasm]. iron (III) transport via ABC system, periplasmatic (EC 3.6.3.30), no gene assigned.
- Folate [extracellular] ⇌ Folate [periplasm]. Folate diffusion extracellular to periplasm, no gene assigned.
- Folate [periplasm] + H+ [periplasm] ⇌ Folate [cytoplasm] + H+ [cytoplasm]. FOLt, periplasmatic, no gene assigned.
- Fumarate [extracellular] ⇌ Fumarate [periplasm]. Fumarate diffusion extracellular to periplasm, no gene assigned.
- Fumarate [periplasm] + H+ [periplasm] ⇌ Fumarate [cytoplasm] + H+ [cytoplasm]. fumarate reversible transport via symport, periplasmatic, no gene assigned.
- D-Galactose [extracellular] ⇌ D-Galactose [periplasm]. D-Galactose diffusion extracellular to periplasm, no gene assigned.
- D-Galactose [periplasm] + 2 H+ [periplasm] ⇌ D-Galactose [cytoplasm] + 2 H+ [cytoplasm]. D-Galactose Transport via Proton Symport, periplasmatic, no gene assigned.
- glycocholate [extracellular] ⇌ glycocholate [periplasm]. Glycocholate diffusion extracellular to periplasm, no gene assigned.
- D-gluconate [extracellular] ⇌ D-gluconate [periplasm]. D-gluconate diffusion extracellular to periplasm, no gene assigned.
- D-gluconate [periplasm] + H+ [periplasm] ⇌ D-gluconate [cytoplasm] + H+ [cytoplasm]. D-gluconate transport via proton symport, reversible, periplasmatic, no gene assigned.
- D-glucose [extracellular] ⇌ D-glucose [periplasm]. D-glucose diffusion extracellular to periplasm, no gene assigned.
- D-glucose [periplasm] + H+ [periplasm] → D-glucose [cytoplasm] + H+ [cytoplasm]. D-glucose transport in via proton symport, periplasmatic, no gene assigned.
- L-glutamine [extracellular] ⇌ L-glutamine [periplasm]. L-glutamine diffusion extracellular to periplasm, no gene assigned.
- L-glutamate [extracellular] ⇌ L-glutamate [periplasm]. L-glutamate diffusion extracellular to periplasm, no gene assigned.
- L-glutamate [periplasm] + Sodium [periplasm] ⇌ L-glutamate [cytoplasm] + Sodium [cytoplasm]. Na+/glutamate symport (reversible), periplasmatic, no gene assigned.
- Glycyl-L-asparagine [extracellular] ⇌ Glycyl-L-asparagine [periplasm]. Glycyl-L-asparagine diffusion extracellular to periplasm, no gene assigned.
- ATP [cytoplasm] + Glycyl-L-asparagine [periplasm] + H2O [cytoplasm] → ADP [cytoplasm] + Glycyl-L-asparagine [cytoplasm] + H+ [cytoplasm] + phosphate [cytoplasm]. Glycyl-L-asparagine transport via ABC system, periplasmatic, no gene assigned.
- Glycyl-L-aspartate [extracellular] ⇌ Glycyl-L-aspartate [periplasm]. Glycyl-L-aspartate diffusion extracellular to periplasm, no gene assigned.
- ATP [cytoplasm] + Glycyl-L-aspartate [periplasm] + H2O [cytoplasm] → ADP [cytoplasm] + Glycyl-L-aspartate [cytoplasm] + H+ [cytoplasm] + phosphate [cytoplasm]. Glycyl-L-aspartate transport via ABC system, periplasmatic, no gene assigned.
- glycine betaine [extracellular] ⇌ glycine betaine [periplasm]. glycine betaine diffusion extracellular to periplasm, no gene assigned.
- ATP [cytoplasm] + glycine betaine [periplasm] + H2O [cytoplasm] → ADP [cytoplasm] + glycine betaine [cytoplasm] + H+ [cytoplasm] + phosphate [cytoplasm]. Glycine betaine transport via ABC system, periplasmatic, no gene assigned.
- Gly-Cys [extracellular] ⇌ Gly-Cys [periplasm]. Gly-Cys diffusion extracellular to periplasm, no gene assigned.
- ATP [cytoplasm] + Gly-Cys [periplasm] + H2O [cytoplasm] → ADP [cytoplasm] + Gly-Cys [cytoplasm] + H+ [cytoplasm] + phosphate [cytoplasm]. Gly-Cys ABC transporter, periplasmatic, no gene assigned.
- Glycerol [extracellular] ⇌ Glycerol [periplasm]. Glycerol diffusion extracellular to periplasm, no gene assigned.
- Glycerol [cytoplasm] ⇌ Glycerol [periplasm]. Glycerol Transport via Channel, periplasmatic, no gene assigned.
- Glycyl-L-glutamine [extracellular] ⇌ Glycyl-L-glutamine [periplasm]. Glycyl-L-glutamine diffusion extracellular to periplasm, no gene assigned.
- ATP [cytoplasm] + Glycyl-L-glutamine [periplasm] + H2O [cytoplasm] → ADP [cytoplasm] + Glycyl-L-glutamine [cytoplasm] + H+ [cytoplasm] + phosphate [cytoplasm]. Glycyl-L-glutamine transport via ABC system, periplasmatic, no gene assigned.
- Glycyl-L-glutamate [extracellular] ⇌ Glycyl-L-glutamate [periplasm]. Glycyl-L-glutamate diffusion extracellular to periplasm, no gene assigned.
- ATP [cytoplasm] + Glycyl-L-glutamate [periplasm] + H2O [cytoplasm] → ADP [cytoplasm] + Glycyl-L-glutamate [cytoplasm] + H+ [cytoplasm] + phosphate [cytoplasm]. Glycyl-L-glutamate transport via ABC system, periplasmatic, no gene assigned.
- Glycylleucine [extracellular] ⇌ Glycylleucine [periplasm]. Glycylleucine diffusion extracellular to periplasm, no gene assigned.
- Glycylleucine [periplasm] + H+ [periplasm] → Glycylleucine [cytoplasm] + H+ [cytoplasm]. Transport of Glycylleucine by the Apical Pept1 Amino Acid Transporters, periplasmatic, no gene assigned.
- Glycyl-L-methionine [extracellular] ⇌ Glycyl-L-methionine [periplasm]. Glycyl-L-methionine diffusion extracellular to periplasm, no gene assigned.
- ATP [cytoplasm] + Glycyl-L-methionine [periplasm] + H2O [cytoplasm] → ADP [cytoplasm] + Glycyl-L-methionine [cytoplasm] + H+ [cytoplasm] + phosphate [cytoplasm]. Glycyl-L-methionine transport via ABC system, periplasmatic, no gene assigned.
- Glycylphenylalanine [extracellular] ⇌ Glycylphenylalanine [periplasm]. Glycylphenylalanine diffusion extracellular to periplasm, no gene assigned.
- ATP [cytoplasm] + Glycylphenylalanine [periplasm] + H2O [cytoplasm] → ADP [cytoplasm] + Glycylphenylalanine [cytoplasm] + H+ [cytoplasm] + phosphate [cytoplasm]. Glycyl-L-phenylalanine transport via ABC system, periplasmatic, no gene assigned.
- Glycylproline [extracellular] ⇌ Glycylproline [periplasm]. Glycylproline diffusion extracellular to periplasm, no gene assigned.
- ATP [cytoplasm] + Glycylproline [periplasm] + H2O [cytoplasm] → ADP [cytoplasm] + Glycylproline [cytoplasm] + H+ [cytoplasm] + phosphate [cytoplasm]. Glycyl-L-proline transport via ABC system, periplasmatic, no gene assigned.
- Glycyl-L-tyrosine [extracellular] ⇌ Glycyl-L-tyrosine [periplasm]. Glycyl-L-tyrosine diffusion extracellular to periplasm, no gene assigned.
- ATP [cytoplasm] + Glycyl-L-tyrosine [periplasm] + H2O [cytoplasm] → ADP [cytoplasm] + Glycyl-L-tyrosine [cytoplasm] + H+ [cytoplasm] + phosphate [cytoplasm]. Glycyl-L-tyrosine transport via ABC system, periplasmatic, no gene assigned.
- Glycine [extracellular] ⇌ Glycine [periplasm]. Glycine diffusion extracellular to periplasm, no gene assigned.
- H2O [extracellular] ⇌ H2O [periplasm]. Water diffusion extracellular to periplasm, no gene assigned.
- H2O [periplasm] ⇌ H2O [cytoplasm]. H2O Transport via Diffusion, periplasmatic, no gene assigned.
- Hydrogen sulfide [extracellular] ⇌ Hydrogen sulfide [periplasm]. Hydrogen sulfide diffusion extracellular to periplasm, no gene assigned.
- Hydrogen sulfide [periplasm] ⇌ Hydrogen sulfide [cytoplasm]. h2s transport (diffusion), periplasmatic, no gene assigned.
- ATP [cytoplasm] + H2O [cytoplasm] + Hg2+ [cytoplasm] → ADP [cytoplasm] + H+ [cytoplasm] + Hg2+ [periplasm] + phosphate [cytoplasm]. Mercury (Hg+2) ABC transporter, periplasmatic, no gene assigned.
- Hg2+ [extracellular] ⇌ Hg2+ [periplasm]. Hg2+ diffusion extracellular to periplasm, no gene assigned.
- L-histidine [extracellular] ⇌ L-histidine [periplasm]. L-histidine diffusion extracellular to periplasm, no gene assigned.
- H+ [periplasm] + L-histidine [periplasm] ⇌ H+ [cytoplasm] + L-histidine [cytoplasm]. L-histidine reversible transport via proton symport, periplasmatic, no gene assigned.
- Hypoxanthine [extracellular] ⇌ Hypoxanthine [periplasm]. Hypoxanthine diffusion extracellular to periplasm, no gene assigned.
- Hypoxanthine [periplasm] ⇌ Hypoxanthine [cytoplasm]. Hypoxanthine Transport, periplasmatic, no gene assigned.
- H+ [extracellular] ⇌ H+ [periplasm]. proton diffusion extracellular to periplasm, no gene assigned.
- L-isoleucine [extracellular] ⇌ L-isoleucine [periplasm]. L-isoleucine diffusion extracellular to periplasm, no gene assigned.
- H+ [periplasm] + L-isoleucine [periplasm] ⇌ H+ [cytoplasm] + L-isoleucine [cytoplasm]. L-isoleucine reversible transport via proton symport, periplasmatic, no gene assigned.
- potassium [extracellular] ⇌ potassium [periplasm]. potassium diffusion extracellular to periplasm, no gene assigned.
- potassium [periplasm] ⇌ potassium [cytoplasm]. potassium transport via uniport reversible (facilitated diffusion), periplasmatic, no gene assigned.
- H+ [periplasm] + potassium [periplasm] + Zinc [cytoplasm] ⇌ H+ [cytoplasm] + potassium [cytoplasm] + Zinc [periplasm]. ZN2t4, periplasmatic, no gene assigned.
- Zinc [extracellular] ⇌ Zinc [periplasm]. Zinc diffusion extracellular to periplasm, no gene assigned.
- L-lactate [extracellular] ⇌ L-lactate [periplasm]. L-lactate diffusion extracellular to periplasm, no gene assigned.
- H+ [periplasm] + L-lactate [periplasm] ⇌ H+ [cytoplasm] + L-lactate [cytoplasm]. L-Lactate Reversible Transport via Proton Symport, periplasmatic, no gene assigned.
- L-leucine [extracellular] ⇌ L-leucine [periplasm]. L-leucine diffusion extracellular to periplasm, no gene assigned.
- H+ [periplasm] + L-leucine [periplasm] ⇌ H+ [cytoplasm] + L-leucine [cytoplasm]. L-leucine reversible transport via proton symport, periplasmatic, no gene assigned.
- L-lysine [extracellular] ⇌ L-lysine [periplasm]. L-lysine diffusion extracellular to periplasm, no gene assigned.
- H+ [periplasm] + L-lysine [cytoplasm] ⇌ H+ [cytoplasm] + L-lysine [periplasm]. L-lysine transport out via proton antiport reversible, periplasmatic, no gene assigned.
- Glycodeoxycholic Acid [extracellular] ⇌ Glycodeoxycholic Acid [periplasm]. Glycodeoxycholic Acid diffusion extracellular to periplasm, no gene assigned.
- L-malate [extracellular] ⇌ L-malate [periplasm]. (S)-malate(2-) diffusion extracellular to periplasm, no gene assigned.
- L-malate [periplasm] + Sodium [periplasm] ⇌ L-malate [cytoplasm] + Sodium [cytoplasm]. na1[c]/malate symporter, periplasmatic, no gene assigned.
- H+ [periplasm] + L-malate [periplasm] ⇌ H+ [cytoplasm] + L-malate [cytoplasm]. L-malate reversible transport via proton symport, periplasmatic, no gene assigned.
- L-methionyl-L-alanine [extracellular] ⇌ L-methionyl-L-alanine [periplasm]. L-methionyl-L-alanine diffusion extracellular to periplasm, no gene assigned.
- ATP [cytoplasm] + H2O [cytoplasm] + L-methionyl-L-alanine [periplasm] → ADP [cytoplasm] + H+ [cytoplasm] + L-methionyl-L-alanine [cytoplasm] + phosphate [cytoplasm]. L-methionyl-L-alanine transport via ABC system, periplasmatic, no gene assigned.
- L-methionine-R-sulfoxide [extracellular] ⇌ L-methionine-R-sulfoxide [periplasm]. L-methionine-R-sulfoxide diffusion extracellular to periplasm, no gene assigned.
- ATP [cytoplasm] + H2O [cytoplasm] + L-methionine-R-sulfoxide [periplasm] → ADP [cytoplasm] + H+ [cytoplasm] + L-methionine-R-sulfoxide [cytoplasm] + phosphate [cytoplasm]. L-methionine R-oxide transport via ABC system, periplasmatic, no gene assigned.
- L-Methionine Sulfoxide [extracellular] ⇌ L-Methionine Sulfoxide [periplasm]. L-Methionine Sulfoxide diffusion extracellular to periplasm, no gene assigned.
- ATP [cytoplasm] + H2O [cytoplasm] + L-Methionine Sulfoxide [periplasm] → ADP [cytoplasm] + H+ [cytoplasm] + L-Methionine Sulfoxide [cytoplasm] + phosphate [cytoplasm]. L-methionine S-oxide transport via ABC system, periplasmatic, no gene assigned.
- D-Methionine [extracellular] ⇌ D-Methionine [periplasm]. D-Methionine diffusion extracellular to periplasm, no gene assigned.
- ATP [cytoplasm] + H2O [cytoplasm] + D-Methionine [periplasm] → ADP [cytoplasm] + H+ [cytoplasm] + D-Methionine [cytoplasm] + phosphate [cytoplasm]. D-methionine transport via ABC system, periplasmatic, no gene assigned.
- L-methionine [extracellular] ⇌ L-methionine [periplasm]. L-methionine diffusion extracellular to periplasm, no gene assigned.
- ATP [cytoplasm] + H2O [cytoplasm] + L-methionine [periplasm] → ADP [cytoplasm] + H+ [cytoplasm] + L-methionine [cytoplasm] + phosphate [cytoplasm]. L-methionine transport via ABC system, periplasmatic, no gene assigned.
- magnesium [extracellular] ⇌ magnesium [periplasm]. magnesium diffusion extracellular to periplasm, no gene assigned.
- ATP [cytoplasm] + H2O [cytoplasm] + magnesium [periplasm] → ADP [cytoplasm] + H+ [cytoplasm] + magnesium [cytoplasm] + phosphate [cytoplasm]. magnesium transport via ABC system, periplasmatic, no gene assigned.
- magnesium [cytoplasm] ⇌ magnesium [periplasm]. magnesium transport in/out via permease (no H+), periplasmatic, no gene assigned.
- Menaquinone 8 [cytoplasm] ⇌ Menaquinone 8 [periplasm]. Menaquinone Secretion/ Uptake (Menaquinone 8), periplasmatic, no gene assigned.
- Menaquinone 8 [extracellular] ⇌ Menaquinone 8 [periplasm]. Menaquinone 8 diffusion extracellular to periplasm, no gene assigned.
- Mn2+ [extracellular] ⇌ Mn2+ [periplasm]. Mn2+ diffusion extracellular to periplasm, no gene assigned.
- H+ [periplasm] + Mn2+ [periplasm] → H+ [cytoplasm] + Mn2+ [cytoplasm]. manganese transport in via proton symport, periplasmatic, no gene assigned.
- Sodium [extracellular] ⇌ Sodium [periplasm]. Sodium diffusion extracellular to periplasm, no gene assigned.
- Nitrite [cytoplasm] → Nitrite [periplasm]. nark, periplasmatic, no gene assigned.
- Nitrite [extracellular] ⇌ Nitrite [periplasm]. Nitrite diffusion extracellular to periplasm, no gene assigned.
- H+ [periplasm] + Sodium [cytoplasm] → H+ [cytoplasm] + Sodium [periplasm]. sodium transport out via proton antiport, periplasmatic, no gene assigned.
- H+ [cytoplasm] + Nicotinamide [cytoplasm] ⇌ H+ [periplasm] + Nicotinamide [periplasm]. Nicotinamide transport by proton symport reversible, periplasmatic, no gene assigned.
- Nicotinamide [extracellular] ⇌ Nicotinamide [periplasm]. Nicotinamide diffusion extracellular to periplasm, no gene assigned.
- Nitrosochloramphenicol [extracellular] ⇌ Nitrosochloramphenicol [periplasm]. Nitrosochloramphenicol diffusion extracellular to periplasm, no gene assigned.
- Nitrosochloramphenicol [periplasm] ⇌ Nitrosochloramphenicol [cytoplasm]. Nitrosochloramphenicol transport, reversible, hypothetical reaction, periplasmatic, no gene assigned.
- Ammonium [periplasm] ⇌ Ammonium [cytoplasm]. Transport of Ammonium ion, periplasmatic, no gene assigned.
- Ammonium [extracellular] ⇌ Ammonium [periplasm]. Ammonium diffusion extracellular to periplasm, no gene assigned.
- nickel [extracellular] ⇌ nickel [periplasm]. nickel diffusion extracellular to periplasm, no gene assigned.
- ATP [cytoplasm] + H2O [cytoplasm] + nickel [periplasm] → ADP [cytoplasm] + H+ [cytoplasm] + nickel [cytoplasm] + phosphate [cytoplasm]. nickel transport via ABC system, periplasmatic, no gene assigned.
- Nitrazepam, Benzalin, Neozepam [extracellular] ⇌ Nitrazepam, Benzalin, Neozepam [periplasm]. Nitrazepam, Benzalin, Neozepam diffusion extracellular to periplasm, no gene assigned.
- Nitrazepam, Benzalin, Neozepam [periplasm] ⇌ Nitrazepam, Benzalin, Neozepam [cytoplasm]. Nitrazepam transport, reversible, hypothetical reaction, periplasmatic, no gene assigned.
- O2 [periplasm] → O2 [cytoplasm]. O2 transport in via diffusion, periplasmatic, no gene assigned.
- O2 [extracellular] ⇌ O2 [periplasm]. O2 diffusion extracellular to periplasm, no gene assigned.
- Lead [extracellular] ⇌ Lead [periplasm]. Lead diffusion extracellular to periplasm, no gene assigned.
- ATP [cytoplasm] + H2O [cytoplasm] + Lead [cytoplasm] → ADP [cytoplasm] + H+ [cytoplasm] + Lead [periplasm] + phosphate [cytoplasm]. Lead (Pb+2) ABC transporter, periplasmatic, no gene assigned.
- Protoheme [extracellular] ⇌ Protoheme [periplasm]. Protoheme diffusion extracellular to periplasm, no gene assigned.
- ATP [cytoplasm] + H2O [cytoplasm] + Protoheme [periplasm] → ADP [cytoplasm] + H+ [cytoplasm] + Protoheme [cytoplasm] + phosphate [cytoplasm]. Heme transport via ABC system, periplasmatic, no gene assigned.
- L-phenylalanine [extracellular] ⇌ L-phenylalanine [periplasm]. L-phenylalanine diffusion extracellular to periplasm, no gene assigned.
- H+ [periplasm] + L-phenylalanine [periplasm] ⇌ H+ [cytoplasm] + L-phenylalanine [cytoplasm]. L-phenylalanine reversible transport via proton symport, periplasmatic, no gene assigned.
- Pimelate [extracellular] ⇌ Pimelate [periplasm]. Pimelate diffusion extracellular to periplasm, no gene assigned.
- Pimelate [periplasm] ⇌ Pimelate [cytoplasm]. pimelate transport via diffusion, reversible, periplasmatic, no gene assigned.
- H+ [periplasm] + phosphate [periplasm] ⇌ H+ [cytoplasm] + phosphate [cytoplasm]. Transport of Orthophosphate, periplasmatic, no gene assigned.
- phosphate [extracellular] ⇌ phosphate [periplasm]. hydrogenphosphate diffusion extracellular to periplasm, no gene assigned.
- (R)-Pantothenate [extracellular] ⇌ (R)-Pantothenate [periplasm]. (R)-Pantothenate diffusion extracellular to periplasm, no gene assigned.
- Sodium [periplasm] + (R)-Pantothenate [periplasm] → Sodium [cytoplasm] + (R)-Pantothenate [cytoplasm]. Pantothenate sodium symporter, periplasmatic, no gene assigned.
- H+ [cytoplasm] + Diphosphate [cytoplasm] → H+ [periplasm] + Diphosphate [periplasm]. Diphosphate export via proton symport, periplasmatic, no gene assigned.
- Diphosphate [extracellular] ⇌ Diphosphate [periplasm]. Diphosphate diffusion extracellular to periplasm, no gene assigned.
- L-proline [extracellular] ⇌ L-proline [periplasm]. L-proline diffusion extracellular to periplasm, no gene assigned.
- L-proline [periplasm] ⇌ L-proline [cytoplasm]. Transport of Proline via Pat4, periplasmatic, no gene assigned.
- ATP [cytoplasm] + H2O [cytoplasm] + L-proline [periplasm] → ADP [cytoplasm] + H+ [cytoplasm] + phosphate [cytoplasm] + L-proline [cytoplasm]. L-proline transport via ABC system, periplasmatic, no gene assigned.
- H+ [periplasm] + L-proline [periplasm] → H+ [cytoplasm] + L-proline [cytoplasm]. L proline transport in via proton symport, periplasmatic, no gene assigned.
- Sodium [periplasm] + L-proline [periplasm] → Sodium [cytoplasm] + L-proline [cytoplasm]. Na+/Proline-L Symporter, periplasmatic, no gene assigned.
- Putrescine [extracellular] ⇌ Putrescine [periplasm]. Putrescine diffusion extracellular to periplasm, no gene assigned.
- H+ [periplasm] + Putrescine [periplasm] → H+ [cytoplasm] + Putrescine [cytoplasm]. putrescine transport in via proton symport, periplasmatic, no gene assigned.
- Pyridoxine [extracellular] ⇌ Pyridoxine [periplasm]. Pyridoxine diffusion extracellular to periplasm, no gene assigned.
- ATP [cytoplasm] + H2O [cytoplasm] + Pyridoxine [periplasm] → ADP [cytoplasm] + H+ [cytoplasm] + phosphate [cytoplasm] + Pyridoxine [cytoplasm]. Pyridoxine transport via ECF transporter, periplasmatic, no gene assigned.
- Pyruvate [extracellular] ⇌ Pyruvate [periplasm]. pyruvate diffusion extracellular to periplasm, no gene assigned.
- H+ [periplasm] + Pyruvate [periplasm] ⇌ H+ [cytoplasm] + Pyruvate [cytoplasm]. Transport of Pyruvate Reversible via Proton Symport, periplasmatic, no gene assigned.
- Riboflavin [extracellular] ⇌ Riboflavin [periplasm]. Riboflavin diffusion extracellular to periplasm, no gene assigned.
- H+ [periplasm] + Riboflavin [periplasm] ⇌ H+ [cytoplasm] + Riboflavin [cytoplasm]. riboflavin transport in via proton symport reversible, periplasmatic, no gene assigned.
- L-serine [extracellular] ⇌ L-serine [periplasm]. L-serine diffusion extracellular to periplasm, no gene assigned.
- H+ [periplasm] + L-serine [periplasm] → H+ [cytoplasm] + L-serine [cytoplasm]. Major Facilitator (Mfs) Tcdb:2.A.18.8.1, periplasmatic, no gene assigned.
- L-serine [periplasm] ⇌ L-serine [cytoplasm]. Major Facilitator (Mfs) Tcdb:2.A.1.44.1, periplasmatic, no gene assigned.
- sulfate [extracellular] ⇌ sulfate [periplasm]. sulfate diffusion extracellular to periplasm, no gene assigned.
- H+ [periplasm] + sulfate [periplasm] ⇌ H+ [cytoplasm] + sulfate [cytoplasm]. sulfate transport in via proton symport, periplasmatic, no gene assigned.
- Spermidine [extracellular] ⇌ Spermidine [periplasm]. Spermidine diffusion extracellular to periplasm, no gene assigned.
- ATP [cytoplasm] + H2O [cytoplasm] + Spermidine [periplasm] → ADP [cytoplasm] + H+ [cytoplasm] + phosphate [cytoplasm] + Spermidine [cytoplasm]. spermidine transport via ABC system, periplasmatic (EC 3.6.3.31), no gene assigned.
- Succinate [extracellular] ⇌ Succinate [periplasm]. Succinate diffusion extracellular to periplasm, no gene assigned.
- H+ [periplasm] + Succinate [periplasm] ⇌ H+ [cytoplasm] + Succinate [cytoplasm]. succinate transport via proton symport, periplasmatic, no gene assigned.
- Taurine [extracellular] ⇌ Taurine [periplasm]. Taurine diffusion extracellular to periplasm, no gene assigned.
- taurocholate [extracellular] ⇌ taurocholate [periplasm]. Taurocholate diffusion extracellular to periplasm, no gene assigned.
- taurochenodeoxycholate [extracellular] ⇌ taurochenodeoxycholate [periplasm]. taurochenodeoxycholate diffusion extracellular to periplasm, no gene assigned.
- Taurodeoxycholic acid [extracellular] ⇌ Taurodeoxycholic acid [periplasm]. Taurodeoxycholic acid diffusion extracellular to periplasm, no gene assigned.
- Thiamin [extracellular] ⇌ Thiamin [periplasm]. Thiamin diffusion extracellular to periplasm, no gene assigned.
- H+ [cytoplasm] + Thiamin [periplasm] ⇌ H+ [periplasm] + Thiamin [cytoplasm]. Thiamine Transport in via Proton Antiport, periplasmatic, no gene assigned.
- Thymidine [extracellular] ⇌ Thymidine [periplasm]. Thymidine diffusion extracellular to periplasm, no gene assigned.
- H+ [periplasm] + Thymidine [periplasm] ⇌ H+ [cytoplasm] + Thymidine [cytoplasm]. Thymidine Transport in via Proton Symport Reversible, periplasmatic, no gene assigned.
- Urea [extracellular] ⇌ Urea [periplasm]. Urea diffusion extracellular to periplasm, no gene assigned.
- Urea [periplasm] ⇌ Urea [cytoplasm]. Urea Transport via Facilitate Diffusion, periplasmatic, no gene assigned.
- L-valine [extracellular] ⇌ L-valine [periplasm]. L-valine diffusion extracellular to periplasm, no gene assigned.
- H+ [periplasm] + L-valine [periplasm] ⇌ H+ [cytoplasm] + L-valine [cytoplasm]. L-valine reversible transport via proton symport, periplasmatic, no gene assigned.